Pathway: O-Antigen nucleotide sugar biosynthesis - Acinetobacter sp. LF10
KEGG pathway aclf00541
Organism: Acinetobacter sp. LF10 (Prokaryotes > Bacteria > other Gammaproteobacteria > Acinetobacter)
Derived from the reference map by orthology, which does not show that the pathway is active here.
Only part of this genome's gene assignments is listed here.
Class: Metabolism > Glycan biosynthesis and metabolism

[Reactions]
3-Deoxy-D-manno-octulosonate => CMP-3-deoxy-D-manno-octulosonate. CTP + 3-Deoxy-D-manno-octulosonate <=> Diphosphate + CMP-3-deoxy-D-manno-octulosonate (R03351, EC 2.7.7.38). Catalysed by 3-deoxy-manno-octulosonate cytidylyltransferase (CMP-KDO synthetase): kdsB (ACN19N_07445).
D-Glucose 1-phosphate <=> UDP-glucose. UTP + D-Glucose 1-phosphate <=> Diphosphate + UDP-glucose (R00289, EC 2.7.7.9). Catalysed by UTP--glucose-1-phosphate uridylyltransferase: galU (ACN19N_15215).
N-Acetyl-alpha-D-glucosamine 1-phosphate => UDP-N-acetyl-alpha-D-glucosamine. UTP + N-Acetyl-alpha-D-glucosamine 1-phosphate <=> Diphosphate + UDP-N-acetyl-alpha-D-glucosamine (R00416, EC 2.7.7.23). Catalysed by bifunctional UDP-N-acetylglucosamine pyrophosphorylase / glucosamine-1-phosphate N-acetyltransferase: glmU (ACN19N_00320).

[Modules complete in this genome]
CMP-KDO biosynthesis, ribulose-5P => CMP-KDO (M00063)
